495.31 (emmamglass/PATHGENN): Monoterpenoid biosynthesis
Organism: Neisseria elongata
3 reactions and 1 gene.
The model file names no subsystems; reactions are grouped by the subsystem or pathway that their identifiers have in BiGG, VMH, KEGG or MetaCyc, so a group may be only a fragment of its pathway.

- Limonene + NADPH + O2 + H+ -> (-)-trans-Carveol + H2O + NADP in the cytosol. (-)-Limonene,NADPH:oxygen oxidoreductase (6-hydroxylating) (EC 1.14.13.48), encoded by ag:AAC25032.
- NADP + (-)-trans-Carveol <-> Carvol + NADPH + H+ in the cytosol. Carveol Dehydrogenase (EC 1.1.1.243), encoded by ag:AAC25032.
- NADPH + O2 + H+ + Limonene -> Perillyl alcohol + H2O + NADP in the cytosol. (-)-Limonene,NADPH:oxygen oxidoreductase (7-hydroxylating) (EC 1.14.13.49), encoded by ag:AAC25032.